Pathway: Xylene degradation - Methylorubrum extorquens AM1
KEGG pathway mea00622
Organism: Methylorubrum extorquens AM1 (Prokaryotes > Bacteria > Alphaproteobacteria > Methylorubrum)
Genes are placed on KEGG's reference pathway by orthology. The organism may not use every step.
Class: Metabolism > Xenobiotics biodegradation and metabolism

Reactions:
4-Methylcatechol => 2-Hydroxy-5-methyl-cis,cis-muconic semialdehyde. 4-Methylcatechol + Oxygen <=> 2-Hydroxy-5-methyl-cis,cis-muconic semialdehyde (R05295, EC 1.13.11.2). Catalysed by catechol 2,3-dioxygenase: Mex_1p4449.
2,3-Dihydroxytoluene => 2-Hydroxy-6-keto-2,4-heptadienoate. 2,3-Dihydroxytoluene + Oxygen <=> 2-Hydroxy-6-keto-2,4-heptadienoate (R04089, EC 1.13.11.2). Catalysed by catechol 2,3-dioxygenase: Mex_1p4449.
